One subsystem of Generated by homology with MetaCyc database (JunGeng/Microbiota-D3), a genome-scale metabolic model of an organism or community that the file does not name: 3 reactions and 2 genes.

1. uroporphyrinogen-III C-methyltransferase;uroporphyrin-III (C2)-methyltransferase;S-adenosyl-L-methionine:uroporphyrinogen-III C-methyltransferase;uroporphyrinogen-III (C2)-methyltransferase
   S-Adenosyl-L-methionine + uroporphyrinogen-III -> S-adenosyl-L-homocysteine + precorrin-1 + H+  (system)
   Genes: WP_012741774.1 or WP_012741776.1
   Rhea 19090; KEGG R07237

2. uroporphyrinogen-III (C7)-methyltransferase;uroporphyrin-III (C7)-methyltransferase;precorrin-1 C-methyltransferase;S-adenosyl-L-methionine:precorrin-1 C-methyltransferase
   precorrin-1 + S-Adenosyl-L-methionine -> S-adenosyl-L-homocysteine + precorrin-2  (system)
   Genes: WP_012741774.1 or WP_012741776.1
   Rhea 21973; KEGG R07238

3. precorrin-2 dehydrogenase, EC 1.3.1.76
   precorrin-2 + NAD+ -> NADH + 2 H+ + sirohydrochlorin  (system)
   Genes: WP_012741774.1 or WP_012741776.1
   Rhea 15613; KEGG R03947

Genes: WP_012741774.1, WP_012741776.1

Subsystem: factor 430 biosynthesis